Tetracycline biosynthesis in Aequorivita sublithincola (strain DSM 14238 / LMG 21431 / ACAM 643 / 9-3)
Subsystem of Path2Models BMID000000142347, a genome-scale metabolic model of Aequorivita sublithincola (strain DSM 14238 / LMG 21431 / ACAM 643 / 9-3). It holds 1 reaction and 4 genes.
The model assigns no subsystems; reactions are grouped by the KEGG pathway of their KEGG reaction, so a group may be only a fragment of its pathway. Arrows are two-way because the pipeline did not curate directions.

reaction | equation | compartment | EC | gene rule | PMID
Acetyl-CoA:carbon-dioxide ligase (ADP-forming) | H(+) + malonyl-CoA(5-) + ADP + phosphate <=> acetyl-CoA(4-) + ATP + bicarbonate | intracellular | 6.4.1.2 | Aeqsu_0282 or Aeqsu_0529 or Aeqsu_1127 or Aeqsu_1128 | -